Model Exported from COBRA Toolbox (Apolinario8/UC_projeto): Carbon fixation
Organism: an organism or community that the file does not name
5 reactions and 9 genes.
The model file names no subsystems; reactions are grouped by the subsystem or pathway that their identifiers have in BiGG, VMH, KEGG or MetaCyc, so a group may be only a fragment of its pathway.

- Dihydroxyacetone phosphate + D-Erythrose 4-phosphate -> Sedoheptulose 1,7-bisphosphate in the chloroplast. Sedoheptulose 1,7-bisphosphate D-glyceraldehyde-3-phosphate-lyase (EC 4.1.2, 4.1.2.13), encoded by COBRAProtein170 or COBRAProtein171 or COBRAProtein172 or COBRAProtein173.
- H+ + Bicarbonate -> CO2 + H2O in the chloroplast. carbonate dehydratase (HCO3 equilibration reaction), irreversible, chloroplast (EC 4.2.1.1), encoded by COBRAProtein177.
- ATP + Phosphate + Pyruvate -> AMP + 2 H+ + Phosphoenolpyruvate + Diphosphate in the chloroplast. pyruvate phosphate dikinase (EC 2.7.9.1), encoded by COBRAProtein184.
- CO2 + H2O + D-Ribulose 1,5-bisphosphate -> 2 3-Phospho-D-glycerate + 2 H+ in the chloroplast. ribulose-bisphosphate carboxylase (EC 4.1.1.39), no gene assigned.
- O2 + D-Ribulose 1,5-bisphosphate -> 2-Phosphoglycolate + 3-Phospho-D-glycerate + 2 H+ in the chloroplast. Ribulose-bisphosphate carboxylase (EC 1.13.11, 4.1.1.39), encoded by (COBRAProtein405 and COBRAProtein404) or (COBRAProtein406 and COBRAProtein404).